Path2Models BMID000000141946: C5-Branched dibasic acid metabolism
Organism: Spirochaeta caldaria (strain ATCC 51460 / DSM 7334 / H1)
10 reactions and 22 genes.
The model assigns no subsystems; reactions are grouped by the KEGG pathway of their KEGG reaction, so a group may be only a fragment of its pathway. Arrows are two-way because the pipeline did not curate directions.

1. R03898 (MNXR15483_i), EC 4.2.1.35
   H2O + citraconate(2-) ⇌ D-erythro-3-methylmalate(2-)  (intracellular)
   Genes: Spica_0939 or Spica_0940 or Spica_2688 or Spica_2689

2. (2R,3S)-3-methylmalate:NAD+ oxidoreductase (MNXR14719_i), EC 1.1.1.85, 1.1.1.n5
   NADH(2-) + CO(2) + 2-oxobutanoate ⇌ D-erythro-3-methylmalate(2-) + NAD(+)  (intracellular)
   Genes: Spica_2673

3. (R)-2-Methylmalate hydro-lyase (MNXR7636_i), EC 4.2.1.35
   H2O + citraconate(2-) ⇌ D-citramalate(2-)  (intracellular)
   Genes: Spica_0939 or Spica_0940 or Spica_2688 or Spica_2689 or MetaCyc_GHIK_967_MONOMER

4. pyruvate:pyruvate acetaldehydetransferase (decarboxylating) (MNXR392_i), EC 2.2.1.6, 4.1.3.18
   H(+) + 2 pyruvate ⇌ CO(2) + 2-acetyllactate  (intracellular)
   Genes: Spica_2671 or Spica_2677 or Spica_2690 or Spica_2691 or MetaCyc_GHIK_2735_MONOMER or MetaCyc_GHIK_2749_MONOMER or MetaCyc_GHIK_2729_MONOMER or MetaCyc_GHIK_2748_MONOMER

5. 2-Acetolactate carboxy-lyase (MNXR391_i), EC 4.1.1.5
   H(+) + 2-acetyllactate ⇌ CO(2) + (R)-acetoin  (intracellular)
   Genes: Spica_2410 or MetaCyc_GHIK_2467_MONOMER

6. L-threo-3-Methylaspartate carboxy-aminomethylmutase (MNXR32815_i), EC 5.4.99.1
   L-glutamate ⇌ threo-3-methyl-L-aspartate(1-)  (intracellular)
   Genes: Spica_1656 or MetaCyc_GHIK_1705_MONOMER or MetaCyc_GHIK_1707_MONOMER

7. L-threo-3-Methylaspartate ammonia-lyase (MNXR5496_i), EC 4.3.1.2
   mesaconate + NH4(+) ⇌ threo-3-methyl-L-aspartate(1-)  (intracellular)
   Genes: Spica_1659 or MetaCyc_GHIK_1708_MONOMER

8. (2S)-2-hydroxy-2-methylbutanedioate pyruvate-lyase (acetate-forming) (MNXR5769_i), EC 4.1.3.22
   pyruvate + acetate ⇌ L-citramalate(2-)  (intracellular)

9. (S)-2-Methylmalate hydro-lyase (MNXR5974_i), EC 4.2.1.34
   L-citramalate(2-) ⇌ mesaconate + H2O  (intracellular)

10. R03897 (MNXR59557_i)
   H2O + citraconate(2-) ⇌ β-methyl-D-malate  (intracellular)
   Genes: MetaCyc_GHIK_2746_MONOMER